Glycolysis / Gluconeogenesis in Pseudomonas putida KT2440
Subsystem of m9-EX_glc_e7.44-EX_h2o2_e0.5-oxidative_stress_7minContext_Model (extrevaro/e-merlin), a genome-scale metabolic model of Pseudomonas putida KT2440. It holds 10 reactions and 17 genes.
The model file names no subsystems; reactions are grouped by the subsystem or pathway that their identifiers have in BiGG, VMH, KEGG or MetaCyc, so a group may be only a fragment of its pathway.

1. Enolase, EC 4.2.1.11
   D-Glycerate 2-phosphate <=> H2O + Phosphoenolpyruvate  (cytosol)
   Genes: PP_1612

2. Pyruvate kinase, EC 2.7.1.40
   ADP C10H12N5O10P2 + H+ + Phosphoenolpyruvate => ATP C10H12N5O13P3 + Pyruvate  (cytosol)
   Genes: PP_1362 or PP_4301

3. Pyruvate dehydrogenase, EC 1.2.1, 1.2.1.51, 1.2.4.1
   CoA + NAD+ + Pyruvate => Acetyl-CoA + CO2 + NADH  (cytosol)
   Genes: (PP_0338 and PP_0339 and PP_4187) or (PP_0338 and PP_0339 and PP_5366)

4. Hexokinase (D-glucose:ATP), EC 2.7.1.1, 2.7.1.2
   ATP C10H12N5O13P3 + D-Glucose => ADP C10H12N5O10P2 + D-Glucose 6-phosphate + H+  (cytosol)
   Genes: PP_1011

5. Glucose-6-phosphate isomerase, EC 5.3.1.9
   D-Glucose 6-phosphate <=> D-Fructose 6-phosphate  (cytosol)
   Genes: PP_1808 or PP_4701

6. Phosphoglycerate mutase, EC 5.4.2.1, 5.4.2.11, 5.4.2.12
   D-Glycerate 2-phosphate <=> 3-Phospho-D-glycerate  (cytosol)
   Genes: PP_5056

7. Phosphoglycerate kinase, EC 2.7.2.3
   3-Phospho-D-glycerate + ATP C10H12N5O13P3 <=> 3-Phospho-D-glyceroyl phosphate + ADP C10H12N5O10P2  (cytosol)
   Genes: PP_4963

8. Glyceraldehyde-3-phosphate dehydrogenase, EC 1.2.1.12, 1.2.1.59
   Glyceraldehyde 3-phosphate + NAD+ + Phosphate <=> 3-Phospho-D-glyceroyl phosphate + H+ + NADH  (cytosol)
   Genes: PP_1009 or PP_2149

9. Glyceraldehyde-3-phosphate dehydrogenase (NAD(P)+) (phosphorylating), EC 1.2.1.13, 1.2.1.59
   3-Phospho-D-glyceroyl phosphate + H+ + NADPH <=> Glyceraldehyde 3-phosphate + NADP+ + Phosphate  (cytosol)
   Genes: PP_0665 or PP_3443

10. Triose-phosphate isomerase, EC 5.3.1.1
   Dihydroxyacetone phosphate <=> Glyceraldehyde 3-phosphate  (cytosol)
   Genes: PP_4715

Genes: PP_1612, PP_1009, PP_2149, PP_1011, PP_0338, PP_0339, PP_4187, PP_5366, PP_1808, PP_4701, PP_4963, PP_5056, PP_1362, PP_4301, PP_4715, PP_0665, PP_3443